Lactobacillus mucosae strain KHPX11 (Tjmoutinho/Lactobacillus): Streptomycin biosynthesis
Organism: Limosilactobacillus mucosae
4 reactions and 5 genes.
The model file names no subsystems; reactions are grouped by the subsystem or pathway that their identifiers have in BiGG, VMH, KEGG or MetaCyc, so a group may be only a fragment of its pathway.

1. dTDPglucose 4,6-hydro-lyase, EC 4.2.1.46
   dTDPglucose → H2O + dTDP-4-oxo-6-deoxy-D-glucose  (cytosol)
   Genes: 97478_._21_._peg_._1149

2. 1D-myo-Inositol 3-phosphate phosphohydrolase, EC 3.1.3.25
   H2O + Inositol 3-phosphate → Phosphate + L-Inositol  (cytosol)
   Genes: 97478_._21_._peg_._637

3. ATP:streptomycin 6-phosphotransferase, EC 2.7.1.72
   ATP + Streptomycin ⇌ ADP + Streptomycin 6-phosphate  (cytosol)
   Genes: 97478_._21_._peg_._1187 or 97478_._21_._peg_._235

4. ATP:D-glucose 6-phosphotransferase, EC 2.7.1.1, 2.7.1.2
   ATP + D-Glucose ⇌ ADP + H+ + D-glucose-6-phosphate  (cytosol)
   Genes: 97478_._21_._peg_._498

Genes: 97478_._21_._peg_._1149, 97478_._21_._peg_._637, 97478_._21_._peg_._1187, 97478_._21_._peg_._235, 97478_._21_._peg_._498